Purine catabolism in Lactobacillus reuteri DSM 20016
Subsystem of AGORA2 Lactobacillus reuteri DSM 20016, a genome-scale metabolic model of Lactobacillus reuteri DSM 20016, version 2.01. It holds 13 reactions and 17 genes.
Reactions are grouped by the subsystem they have in other AGORA2 strains.

1. 5aizc decarboxylase (5AIZCDC), EC 4.1.1.21
   5-amino-1-(5-phospho-D-ribosyl)imidazole-4-carboxylate + H+ => 5-amino-1-(5-phospho-D-ribosyl)imidazole + CO2  (cytoplasm)
   Genes: (FC53_RS04550 and (FC53_RS04555 or FC53_RS04015)) or FC53_RS04555 or FC53_RS04015 or FC53_RS04550

2. 5-Hydroxyisourate amidohydrolase (5HISAH)
   5-Hydroxyisourate + H2O <=> 5-Hydroxy-2-oxo-4-ureido-2,5-dihydro-1H-imidazole-5-carboxylate + H+  (cytoplasm)
   Genes: WP_003669697.1 or FC53_RS04500

3. adenosine hydrolase (ADNUC), EC 3.2.2.8
   Adenosine + H2O => Adenine + D-ribose  (cytoplasm)
   Genes: FC53_RS02460 or FC53_RS04195 or FC53_RS04395

4. Purine-Nucleoside Phosphorylase (Deoxyadenosine) (PUNP2), EC 2.4.2.1
   2-deoxyadenosine + phosphate <=> 2-Deoxy-D-ribose 1-phosphate + Adenine  (cytoplasm)
   Genes: FC53_RS04455 or WP_003665392.1

5. Purine-Nucleoside Phosphorylase (Deoxyguanosine) (PUNP4), EC 2.4.2.1, 2.4.2.4
   Deoxyguanosine + phosphate <=> 2-Deoxy-D-ribose 1-phosphate + Guanine  (cytoplasm)
   Genes: FC53_RS04455 or WP_003665392.1

6. Purine-Nucleoside Phosphorylase (Deoxyinosine) (PUNP6), EC 2.4.2.1, 2.4.2.4
   Deoxyinosine + phosphate <=> 2-Deoxy-D-ribose 1-phosphate + Hypoxanthine  (cytoplasm)
   Genes: FC53_RS04455 or WP_003665392.1

7. Purine-Nucleoside Phosphorylase (Inosine) (PUNP5), EC 2.4.2.1, 2.4.2.15
   Inosine + phosphate <=> Hypoxanthine + alpha-D-Ribose 1-phosphate  (cytoplasm)
   Genes: FC53_RS04455 or WP_003665392.1

8. Purine nucleoside:orthophosphate ribosyltransferase (PNSDOPRT)
   Nebularine + phosphate <=> Purine + alpha-D-Ribose 1-phosphate  (cytoplasm)
   Genes: WP_003665392.1

9. Purine-Nucleoside Phosphorylase (Guanosine) (PUNP3), EC 2.4.2.1, 2.4.2.15
   Guanosine + phosphate <=> Guanine + alpha-D-Ribose 1-phosphate  (cytoplasm)
   Genes: FC53_RS04455 or WP_003665392.1

10. Urate-3-ribonucleoside:orthophosphate D-ribosyltransferase (URNRT)
   phosphate + Urate-3-ribonucleoside <=> alpha-D-Ribose 1-phosphate + Urate  (cytoplasm)
   Genes: FC53_RS04450 or WP_003669681.1

11. N-Formiminoglycine hydroxylase (FGLYH)
   N-Formimidoylglycine <=> 4-Imidazolone + H2O + H+  (cytoplasm)
   Genes: FC53_RS08505

12. Xanthine hydrolysis (XNTHNH)
   H2O + Xanthine <=> 5-Ureido-4-imidazole carboxylate + H+  (cytoplasm)
   Genes: FC53_RS08505

13. xanthine phosphoribosyltransferase (XPPT), EC 2.4.2.22, 2.4.2.8
   5-Phospho-alpha-D-ribose 1-diphosphate + Xanthine => Diphosphate + Xanthosine 5-phosphate  (cytoplasm)
   Genes: FC53_RS06795 or FC53_RS05265 or WP_003668766.1 or FC53_RS04010

Genes: FC53_RS04550, FC53_RS04555, FC53_RS04015, WP_003669697.1, FC53_RS04500, FC53_RS02460, FC53_RS04195, FC53_RS04395, FC53_RS08505, WP_003665392.1, FC53_RS04455, FC53_RS04450, WP_003669681.1, FC53_RS06795, FC53_RS05265, WP_003668766.1, FC53_RS04010